AGORA2 Escherichia coli BL21: Biotin metabolism
Organism: Escherichia coli BL21
17 reactions and 9 genes.

reaction | equation | compartment | EC | gene rule | PMID
AOXSr: 8-amino-7-oxononanoate synthase | L-alanine + H+ + Pimeloyl-CoA <=> 8-Amino-7-oxononanoate + CO2 + CoA | cytosol | 2.3.1.47 | - | -
AMAOTr: adenosylmethionine-8-amino-7-oxononanoate transaminase | 8-Amino-7-oxononanoate + S-Adenosyl-L-methionine <=> S-Adenosyl-4-methylthio-2-oxobutanoate + 7,8-Diaminononanoate | cytosol | 2.6.1.62 | 511693.5.811.peg | -
DBTS: dethiobiotin synthase | ATP + CO2 + 7,8-Diaminononanoate => ADP + Dethiobiotin + 3 H+ + phosphate | cytosol | 6.3.3.3 | 511693.5.1662.peg or 511693.5.815.peg | -
BTS4: Biotin synthase | S-Adenosyl-L-methionine + Dethiobiotin + Sulfur => Biotin + 5-Deoxyadenosine + H+ + L-methionine | cytosol | 2.8.1.6 | 511693.5.812.peg | -
BSORx: Biotin sulfoxide reductase | d-biotin d-sulfoxide + H+ + NADH => Biotin + H2O + NAD+ | cytosol | 1.-.-.- | SR36_RS17580 | -
BSORy: Biotin sulfoxide reductase | d-biotin d-sulfoxide + H+ + NADPH => Biotin + H2O + NADP+ | cytosol | 1.-.-.- | SR36_RS17580 | -
BTNCLi: biotin-carboxyl-carrier-protein:carbon-dioxide ligase (ADP-forming) | Holocarboxylase (biotin covalent bound to Lys residue of apoC) + ATP + Bicarbonate => ADP + Carboxybiotin-carboxyl-carrier protein + H+ + phosphate | cytosol | - | SR36_RS16025 and unknown gene and SR36_RS20025 and SR36_RS16020 | -
MALCOAMT: Malonyl-CoA methyltransferase BioC | S-Adenosyl-L-methionine + Malonyl-CoA => S-Adenosyl-L-homocysteine + Malonyl-CoA methyl ester | cytosol | 2.1.1.197 | - | -
MALCOACD: Malonyl-CoA condensation catalyzed by FabH | H+ + Malonyl-[acyl-carrier protein] + Malonyl-CoA methyl ester => 3-ketoglutaryl-ACP methyl ester + CO2 + CoA | cytosol | - | - | -
3OAACPR1: 3-ketoacyl-ACP-reductase (FabG) | 3-ketoglutaryl-ACP methyl ester + H+ + NADPH => 3-hydroxyglutaryl-ACP methyl ester + NADP+ | cytosol | - | - | -
3HACPR1: 3-hydroxyacyl-ACP-dehydratase (FabZ) | 3-hydroxyglutaryl-ACP methyl ester => Enoylglutaryl-ACP methyl ester + H2O | cytosol | - | - | -
EACPR1: Enoyl-ACP-reductase (FabI) | Enoylglutaryl-ACP methyl ester + H+ + NADPH => Glutaryl-ACP methyl ester + NADP+ | cytosol | - | - | -
GACPCD: Glutaryl-ACP condensation catalyzed by FabB or FabF | Glutaryl-ACP methyl ester + H+ + Malonyl-[acyl-carrier protein] => 3-ketopimeloyl-ACP methyl ester + acyl carrier protein + CO2 | cytosol | - | - | -
3OAACPR2: 3-ketoacyl-ACP-reductase (FabG) | 3-ketopimeloyl-ACP methyl ester + H+ + NADPH => 3-hydroxypimeloyl-ACP methyl ester + NADP+ | cytosol | - | - | -
3HACPR2: 3-hydroxyacyl-ACP-dehydratase (FabZ) | 3-hydroxypimeloyl-ACP methyl ester => Enoylpimeloyl-ACP methyl ester + H2O | cytosol | - | - | -
EACPR2: Enoyl-ACP-reductase (FabI) | Enoylpimeloyl-ACP methyl ester + H+ + NADPH => NADP+ + Pimeloyl-ACP methyl ester | cytosol | - | - | -
PMACPME: Cleavage of ester from pimeloyl-ACP methyl ester (BioH) | H2O + Pimeloyl-ACP methyl ester => H+ + methanol + Pimeloyl-ACP | cytosol | 3.1.1.85 | 511693.5.3433_4.peg | -